One subsystem of AGORA2 Enterococcus faecium E1071, a genome-scale metabolic model of Enterococcus faecium E1071, version 2.01: 15 reactions and 23 genes.

1. N-Acetylglucosamine Kinase, EC 2.7.1.59
   N-acetyl-D-glucosamine + ATP -> N-acetyl-D-glucosamine 6-phosphate(2-) + ADP + H+  (cytosol)

2. Phosphoacetylglucosamine Mutase, EC 5.4.2.3
   N-acetyl-D-glucosamine 6-phosphate(2-) <-> N-Acetyl-D-glucosamine 1-phosphate  (cytosol)
   Genes: deoB or EFME1071_RS07060

3. UDP-N-Acetylglucosamine Diphosphorylase, EC 2.7.7.23
   N-Acetyl-D-glucosamine 1-phosphate + H+ + UTP -> Diphosphate + UDP-N-acetyl-alpha-D-glucosamine(2-)  (cytosol)
   Genes: 535205.4.2377_5_4.peg

4. UDP-N-acetylglucosamine 2-epimerase, EC 5.1.3.14
   UDP-N-acetyl-alpha-D-glucosamine(2-) <-> UDP-N-acetyl-D-mannosamine  (cytosol)
   Genes: EFME1071_RS10260 or WP_002294910.1

5. beta-1,4-N-acetylmannosaminyltransferase, EC 2.4.1.187
   UDP-N-acetyl-D-mannosamine + Undecaprenyl diphospho N-acetyl-glucosamine <-> N-Acetyl-beta-D-mannosaminyl-1,4-N-acetyl-D- glucosaminyldiphosphoundecaprenol + H+ + UDP  (cytosol)

6. UDP-N-acetyl-D-glucosamine 2-epimerase (Hydrolysis), EC 3.2.1.183, 5.1.3.14, 5.1.3.7
   H2O + UDP-N-acetyl-alpha-D-glucosamine(2-) <-> N-acetyl-D-mannosamine + H+ + UDP  (cytosol)
   Genes: EFME1071_RS10260 or WP_002294910.1

7. N-acetylneuraminate synthase, EC 2.5.1.56, 4.1.3.19
   N-acetyl-D-mannosamine + H2O + Phosphoenolpyruvate -> N-acetylneuraminate + phosphate  (cytosol)
   Genes: metK

8. UDP-N-Acetylglucosamine 4-Epimerase, EC 5.1.3.7
   UDP-N-acetyl-alpha-D-glucosamine(2-) <-> UDP-N-acetyl-D-galactosamine(2-)  (cytosol)
   Genes: EFME1071_RS13410 or WP_002294914.1 or WP_002295839.1 or WP_002294918.1 or EFME1071_RS10280 or EFME1071_RS04670

9. UDP-N-acetylglucosamine 1-carboxyvinyltransferase (EC 2.5.1.7)
   Phosphoenolpyruvate + UDP-N-acetyl-alpha-D-glucosamine(2-) <-> phosphate + UDP-N-acetyl-3-O-(1-carboxyvinyl)-D-glucosamine  (cytosol)
   Genes: WP_002289003.1 or E6A31_RS03120 or EFME1071_RS05450 or EFME1071_RS10650

10. N-Acetylglucosamine-6-Phosphate Deacetylase, EC 3.5.1.25
   N-acetyl-D-glucosamine 6-phosphate(2-) + H2O -> Acetate + D-Glucosamine 6-phosphate  (cytosol)
   Genes: EFME1071_RS13500 or nagA

11. Glucosamine-6-Phosphate Deaminase, EC 3.5.99.6
   D-Glucosamine 6-phosphate + H2O -> D-Fructose 6-phosphate + Ammonium  (cytosol)
   Genes: WP_002294592.1 or EFME1071_RS09055

12. Glutamine-Fructose-6-Phosphate Transaminase, EC 2.6.1.16
   D-Fructose 6-phosphate + L-glutamine -> D-Glucosamine 6-phosphate + L-glutamate  (cytosol)
   Genes: 535205.4.816.peg

13. N-acetylmannosamine 6-phosphate epimerase, EC 5.1.3.9
   N-acetyl-D-mannosamine 6-phosphate(2-) <-> N-acetyl-D-glucosamine 6-phosphate(2-)  (cytosol)
   Genes: EFME1071_RS15475 or EFME1071_RS12325

14. N-Acetylneuraminate 9-Phosphate Pyruvate-Lyase (Pyruvate-Phosphorylating), EC 2.5.1.57
   N-acetyl-D-mannosamine 6-phosphate(2-) + H2O + Phosphoenolpyruvate -> N-Acetylneuraminate 9-phosphate + phosphate  (cytosol)
   Genes: metK

15. UDPglucosamine 4-epimerase
   UDP-glucosamine <-> UDP-galactosamine  (cytosol)
   Genes: WP_002294914.1 or EFME1071_RS13410 or WP_002295839.1 or WP_002294918.1 or EFME1071_RS04670 or EFME1071_RS10280

Genes: deoB, EFME1071_RS07060, metK, EFME1071_RS13500, nagA, EFME1071_RS15475, EFME1071_RS12325, WP_002294914.1, EFME1071_RS13410, WP_002295839.1, WP_002294918.1, EFME1071_RS04670, EFME1071_RS10280, WP_002294592.1, EFME1071_RS09055, 535205.4.816.peg, EFME1071_RS10260, WP_002294910.1, WP_002289003.1, E6A31_RS03120, EFME1071_RS05450, EFME1071_RS10650, 535205.4.2377_5_4.peg

Subsystem: Aminosugar metabolism